Deoxyribose and Deoxynucleoside Catabolism in Deinococcus radiodurans R1 = ATCC 13939 = DSM 20539
Subsystem of Deinococcus radiodurans R1 SEED model (ModelSEED/ProjectNotebooks), a genome-scale metabolic model of Deinococcus radiodurans R1 = ATCC 13939 = DSM 20539. It holds 7 reactions and 6 genes.

1. Deoxyadenosine:orthophosphate ribosyltransferase (rxn01859), EC 2.4.2.1
   Phosphate + H+ + Deoxyadenosine <-> Adenine + deoxyribose-1-phosphate  (cytosol)
   Genes: peg.2348

2. 2-Deoxy-D-ribose 1-phosphate 1,5-phosphomutase (rxn01986), EC 5.4.2.7
   deoxyribose-1-phosphate <-> deoxyribose-5-phosphate  (cytosol)
   Genes: peg.2317

3. 2-Deoxy-D-ribose-5-phosphate acetaldehyde-lyase (rxn00784), EC 4.1.2.4
   deoxyribose-5-phosphate <-> Acetaldehyde + Glyceraldehyde3-phosphate  (cytosol)
   Genes: peg.1388

4. Deoxyribokinase (rxn01987), EC 2.7.1.15
   ADP + deoxyribose-5-phosphate <-> ATP + Thyminose  (cytosol)
   Genes: (peg.1707) or (peg.2868)

5. Deoxyguanosine:orthophosphate ribosyltransferase (rxn01446), EC 2.4.2.1
   Phosphate + H+ + Deoxyguanosine <-> Guanine + deoxyribose-1-phosphate  (cytosol)
   Genes: peg.2348

6. deoxyuridine:orthophosphate 2-deoxy-D-ribosyltransferase (rxn01799), EC 2.4.2.1
   Phosphate + H+ + Deoxyuridine <-> Uracil + deoxyribose-1-phosphate  (cytosol)
   Genes: (peg.2348) or (peg.625)

7. D-Ribose 1,5-phosphomutase (rxn00778), EC 5.4.2.2
   Ribose 1-phosphate <-> ribose-5-phosphate  (cytosol)
   Genes: peg.2317